Lipopolysaccharide biosynthesis in Alteromonas macleodii
Subsystem of MIT1002_intersection_SEED_model (C-CoMP-STC/GEM-mit1002), a genome-scale metabolic model of Alteromonas macleodii. It holds 10 reactions and 10 genes.
The model file names no subsystems; reactions are grouped by the subsystem or pathway that their identifiers have in BiGG, VMH, KEGG or MetaCyc, so a group may be only a fragment of its pathway.

- H2O + Phosphoenolpyruvate + D-Arabinose5-phosphate → Phosphate + 3-Deoxy-D-manno-octulosonate8-phosphate in the cytosol_0. phosphoenolpyruvate D arabinose 5 phosphate C 1 carboxyvinyltransferase phosphate hydrolysing 2 carboxy 2 oxoethyl forming (EC 2.5.1.55, 4.1.2.16), encoded by MIT1002_01518.
- H2O + 3-Deoxy-D-manno-octulosonate8-phosphate → Phosphate + KDO in the cytosol_0. 3-Deoxy-D-manno-octulosonate-8-phosphate 8-phosphohydrolase (EC 3.1.3.45), encoded by MIT1002_00831.
- CTP + KDO → PPi + H+ + CMP-KDO in the cytosol_0. CTP:3-deoxy-D-manno-octulosonate cytidylyltransferase (EC 2.7.7.38), encoded by MIT1002_01930.
- kdo2-lipid iva + Dodecanoyl-ACP → Lauroyl-KDO2-lipid IV(A) + ACP in the cytosol_0. Endotoxin Synthesis (lauroyl transferase) (EC 2.3.1.-, 2.3.1.241), encoded by MIT1002_02881.
- UDP-N-acetylglucosamine + H+ + HMA → UDP-3-O-(beta-hydroxymyristoyl)-N-acetylglucosamine + ACP in the cytosol_0. 3 Hydroxytetradecanoly acyl carrier protein UDP N acetyl glucosamine 3 O 3 hydroxytetradecanoyltransferase (EC 2.3.1.129), encoded by MIT1002_01015.
- H2O + UDP-3-O-(beta-hydroxymyristoyl)-N-acetylglucosamine ⇌ Acetate + UDP-3-O-(beta-hydroxymyristoyl)-D-glucosamine in the cytosol_0. UDP 3 O 3R 3 hydroxymyristoyl N acetylglucosamine amidohydrolase (EC 3.5.1.108), encoded by MIT1002_03019.
- UDP-3-O-(beta-hydroxymyristoyl)-D-glucosamine + HMA → UDP-2,3-bis(3-hydroxytetradecanoyl)glucosamine + ACP in the cytosol_0. 3R 3 hydroxymyristoyl acyl carrier protein UDP 3 O 3R 3 hydroxymyristoyl alpha D glucosamine N acetyltransferase (EC 2.3.1.191), encoded by MIT1002_02703.
- UDP-2,3-bis(3-hydroxytetradecanoyl)glucosamine + Lipid X ⇌ UDP + Lipid A disaccharide in the cytosol_0. UDP 2 3 bis3 hydroxytetradecanoylglucosamine 2 3 bis 3 hydroxytetradecanoyl alpha D glucosaminyl 1 phosphate 2 3 bis3 hydroxytetradecanoyl glucosaminyltransferase (EC 2.4.1.182), encoded by MIT1002_01016.
- ATP + Lipid A disaccharide → ADP + H+ + Lipid IV(A) in the cytosol_0. ATP 2 3 2 3 tetrakis3 hydroxytetradecanoyl D glucosaminyl beta D 1 6 glucosaminyl alpha phosphate 4 O phosphotransferase (EC 2.7.1.130), encoded by MIT1002_01928.
- H2O + UDP-2,3-bis(3-hydroxytetradecanoyl)glucosamine → 2 H+ + UMP + Lipid X in the cytosol_0. UDP 2 3 bis3R 3 hydroxymyristoyl alpha D glucosamine 2 3 bis3R 3 hydroxymyristoyl beta D glucosaminyl 1 phosphate phosphohydrolase (EC 3.6.1.54), encoded by MIT1002_02502.